MetaCyc:L-tyrosine degradation I in an organism or community that the file does not name
Subsystem of Model Exported from COBRA Toolbox (emilpaulitz/PCM), a genome-scale metabolic model of an organism or community that the file does not name. It holds 3 reactions and 13 genes.

reaction | equation | compartment | EC | gene rule | PMID
R00734: L-tyrosine:2-oxoglutarate aminotransferase | alpha-Ketoglutarate, 2-Oxoglutarate + H+, proton + L-Tyrosine ⇌ Glutamate + 3-(4-Hydroxyphenyl)pyruvate | chloroplast | 2.6.1.1, 2.6.1.9 | LOC117841403 or LOC117851002 or lcl_NC_048263.1_prot_XP_034577649.1_4085 | -
R02521: 4-hydroxyphenylpyruvate:oxygen oxidoreductase (hydroxylating,decarboxylating); 1.13.11.27 | O2, oxygen + 3-(4-Hydroxyphenyl)pyruvate → CO2, carbon dioxide + Homogentisate | chloroplast | 1.13.11.27 | AT1G06570 | -
R01364: 4-fumarylacetoacetate fumarylhydrolase | 2 H+, proton + Fumarate + Acetoacetate → H2O, water + 4-Fumarylacetoacetate | chloroplast | 3.7.1.2 | GRMZM2G177937_T02.CDS or GRMZM2G177937_T01.CDS or GRMZM2G177937_T03.CDS or GRMZM2G088305_T01.CDS or GRMZM2G029566_T02.CDS or GRMZM2G093359_T02.CDS or GRMZM2G029566_T01.CDS or GRMZM2G093359_T01.CDS or GRMZM2G029566_T03.CDS | -